Path2Models BMID000000141490: Synthesis and degradation of ketone bodies
Organism: Metallosphaera sedula (strain ATCC 51363 / DSM 5348)
2 reactions and 6 genes.
The model assigns no subsystems; reactions are grouped by the KEGG pathway of their KEGG reaction, so a group may be only a fragment of its pathway. Arrows are two-way because the pipeline did not curate directions.

reaction | equation | compartment | EC | gene rule | PMID
MNXR2982_i: acetyl-CoA:acetoacetyl-CoA C-acetyltransferase (thioester-hydrolysing, carboxymethyl-forming) | H(+) + CoA + (3S)-3-hydroxy-3-methylglutaryl-CoA(5-) <-> acetoacetyl-CoA(4-) + H2O + acetyl-CoA(4-) | intracellular | 2.3.3.10, 4.1.3.5 | MSED_RS08370 [Msed_1646] | -
MNXR341_i: Acetyl-CoA:acetyl-CoA C-acetyltransferase | CoA + acetoacetyl-CoA(4-) <-> 2 acetyl-CoA(4-) | intracellular | 2.3.1.16, 2.3.1.9 | MSED_RS01400 [Msed_0270] or MSED_RS01405 [Msed_0271] or MSED_RS01990 [Msed_0386] or MSED_RS02040 [Msed_0396] or MSED_RS03340 [Msed_0656] | -

Genes: MSED_RS01400, MSED_RS01405, MSED_RS01990, MSED_RS02040, MSED_RS03340, MSED_RS08370